# Phosphotransferase system (PTS) - Streptococcus pneumoniae TIGR4 (virulent serotype 4)
KEGG pathway spn02060
Organism: Streptococcus pneumoniae TIGR4 (virulent serotype 4) (Prokaryotes > Bacteria > Bacilli > Streptococcus)
Genes are placed on KEGG's reference pathway by orthology. The organism may not use every step.
Class: Environmental Information Processing > Membrane transport

Interactions and regulation (reference wiring, genes placed by orthology):
Key: -> activation, -| inhibition, => induced expression, =| repressed expression, --- binding, -+- dissociation, ..> indirect effect, -/- lost interaction, ... state change.
ptsI -> ptsH (phosphorylation)
ptsH -> SP_1684 [ptsG]; SP_1722 [scrA]; SP_0577 [bglF]; SP_1884 [treB]; the complex of lacE-1/lacE-2 + lacF-1/lacF-2; the complex of SP_0250 [celB] group (SP_0250 [celB], SP_0310 [celB], SP_0474 [celB], SP_2022 [celB]) + SP_0249 [celA]/SP_0305 [celA]/SP_2023 [celA] + SP_0248 [celC]/SP_0308 [celC]/SP_2024 [celC]; mtlF/SP_0394 [mtlA]; the complex of SP_0063 [manZ]/SP_0282 [manZ]/SP_2161 [manZ] + manM/SP_0062 [manY]/SP_2162 [manY] + manL/SP_0064 [manXa]/SP_2164 [manXa]; the complex of SP_0323 [agaV] + SP_0325 [agaE] + SP_0324 [agaW] + SP_0321 [agaF]; SP_0321 [agaF]; the complex of SP_2038 [ulaA]/SP_2129 [ulaA] + SP_2036 [ulaC] + SP_2037 [ulaB]/SP_2130 [ulaB]; the complex of SP_0646 [gatB]/SP_1197 [gatB] + SP_0647 [gatC] + SP_0645 [gatA]/SP_1198 [gatA] (phosphorylation)
SP_1684 [ptsG] is linked to D-Glucose 6-phosphate (relation type not given)
The complex of SP_0063 [manZ]/SP_0282 [manZ]/SP_2161 [manZ] + manM/SP_0062 [manY]/SP_2162 [manY] + manL/SP_0064 [manXa]/SP_2164 [manXa] is linked to D-Mannose 6-phosphate (relation type not given)
SP_0577 [bglF] is linked to Arbutin 6-phosphate/Salicin 6-phosphate (relation type not given)
SP_1722 [scrA] is linked to Sucrose 6-phosphate (relation type not given)
SP_0321 [agaF] is linked to D-Galactosamine 6-phosphate (relation type not given)
The complex of SP_0323 [agaV] + SP_0325 [agaE] + SP_0324 [agaW] + SP_0321 [agaF] is linked to N-Acetyl-D-galactosamine 6-phosphate (relation type not given)
SP_1884 [treB] is linked to alpha,alpha'-Trehalose 6-phosphate (relation type not given)
mtlF/SP_0394 [mtlA] is linked to D-Mannitol 1-phosphate (relation type not given)
The complex of lacE-1/lacE-2 + lacF-1/lacF-2 is linked to Lactose 6'-phosphate (relation type not given)
The complex of SP_0646 [gatB]/SP_1197 [gatB] + SP_0647 [gatC] + SP_0645 [gatA]/SP_1198 [gatA] is linked to D-Galactose 6-phosphate (relation type not given)
The complex of SP_2038 [ulaA]/SP_2129 [ulaA] + SP_2036 [ulaC] + SP_2037 [ulaB]/SP_2130 [ulaB] is linked to L-Ascorbate 6-phosphate (relation type not given)
The complex of SP_0250 [celB] group + SP_0249 [celA]/SP_0305 [celA]/SP_2023 [celA] + SP_0248 [celC]/SP_0308 [celC]/SP_2024 [celC] is linked to N,N'-Diacetylchitobiose 6'-phosphate/6-Phospho-beta-D-glucosyl-(1,4)-D-glucose (relation type not given)
ptsH -> SP_0877 [fruA] group (SP_0877 [fruA], SP_1617 [fruA], SP_1618 [fruAb], SP_1619 [fruB]) (phosphorylation)
D-Glucose is linked to SP_1684 [ptsG] (relation type not given)
D-Mannose is linked to the complex of SP_0063 [manZ]/SP_0282 [manZ]/SP_2161 [manZ] + manM/SP_0062 [manY]/SP_2162 [manY] + manL/SP_0064 [manXa]/SP_2164 [manXa] (relation type not given)
SP_0876 [fruK] is linked to beta-D-Fructose 1,6-bisphosphate (relation type not given)
Sucrose is linked to SP_1722 [scrA] (relation type not given)
Arbutin/Salicin is linked to SP_0577 [bglF] (relation type not given)
N-Acetyl-D-galactosamine is linked to the complex of SP_0323 [agaV] + SP_0325 [agaE] + SP_0324 [agaW] + SP_0321 [agaF] (relation type not given)
D-Galactosamine is linked to SP_0321 [agaF] (relation type not given)
alpha,alpha-Trehalose is linked to SP_1884 [treB] (relation type not given)
Lactose is linked to the complex of lacE-1/lacE-2 + lacF-1/lacF-2 (relation type not given)
Mannitol is linked to mtlF/SP_0394 [mtlA] (relation type not given)
Ascorbate is linked to the complex of SP_2038 [ulaA]/SP_2129 [ulaA] + SP_2036 [ulaC] + SP_2037 [ulaB]/SP_2130 [ulaB] (relation type not given)
D-Galactose is linked to the complex of SP_0646 [gatB]/SP_1197 [gatB] + SP_0647 [gatC] + SP_0645 [gatA]/SP_1198 [gatA] (relation type not given)
Cellobiose/Chitobiose is linked to the complex of SP_0250 [celB] group + SP_0249 [celA]/SP_0305 [celA]/SP_2023 [celA] + SP_0248 [celC]/SP_0308 [celC]/SP_2024 [celC] (relation type not given)

Genes:
ptsI (SP_1176): phosphoenolpyruvate-protein phosphotransferase [K08483; EC 2.7.3.9]
ptsH (SP_1177): phosphocarrier protein HPr [K02784]
SP_1684: PTS system, IIBC components [K02779; EC 2.7.1.199]
SP_0758: PTS system, IIABC components [K20108; EC 2.7.1.208]
SP_1722: PTS system IIABC components [K02810; EC 2.7.1.211]
SP_0577: PTS system, beta-glucosides-specific IIABC components [K02757; EC 2.7.1.-]
SP_1884: trehalose PTS system, IIABC components [K02819; EC 2.7.1.201]
mtlF (SP_0396): PTS system, mannitol-specific IIA component [K02798; EC 2.7.1.197]
SP_0394: PTS system, mannitol-specific IIBC components [K02800; EC 2.7.1.197]
lacF-1 (SP_0476): PTS system, lactose-specific IIA component [K02786; EC 2.7.1.207]
lacF-2 (SP_1186): PTS system, lactose-specific IIA component [K02786; EC 2.7.1.207]
lacE-1 (SP_0478): PTS system, lactose-specific IIBC components [K02788; EC 2.7.1.207]
lacE-2 (SP_1185): PTS system, lactose-specific IIBC components [K02788; EC 2.7.1.207]
SP_0248: PTS system, IIA component [K02759; EC 2.7.1.196, 2.7.1.205]
SP_0308: PTS system, IIA component [K02759; EC 2.7.1.196, 2.7.1.205]
SP_2024: PTS system, IIA component [K02759; EC 2.7.1.196, 2.7.1.205]
SP_0249: PTS system, IIB component [K02760; EC 2.7.1.196, 2.7.1.205]
SP_0305: PTS system, IIB component [K02760; EC 2.7.1.196, 2.7.1.205]
SP_2023: PTS system, IIB component [K02760; EC 2.7.1.196, 2.7.1.205]
SP_0250: PTS system, IIC component [K02761]
SP_0310: PTS system, IIC component [K02761]
SP_0474: PTS system, cellobiose-specific IIC component [K02761]
SP_2022: PTS system, IIC component [K02761]
SP_0064: PTS system, IIA component [K02793; EC 2.7.1.191]
SP_2164: PTS system, IIA component [K02793; EC 2.7.1.191]
manL (SP_0284): PTS system, mannose-specific IIAB components [K02794; EC 2.7.1.191]
SP_0062: PTS system, IIC component [K02795]
manM (SP_0283): PTS system, mannose-specific IIC component [K02795]
SP_2162: PTS system, IIC component [K02795]
SP_0063: PTS system, IID component [K02796]
SP_0282: PTS system, mannose-specific IID component [K02796]
SP_2161: PTS system, IID component [K02796]
SP_0321: PTS system, IIA component [K02744; EC 2.7.1.-]
SP_0323: PTS system, IIB component [K02745; EC 2.7.1.-]
SP_0324: PTS system, IIC component [K02746]
SP_0325: PTS system, IID component [K02747]
SP_0645: putative PTS system IIA component [K20112; EC 2.7.1.204]
SP_1198: hypothetical protein [K20112; EC 2.7.1.204]
SP_0646: putative PTS system, IIB component [K20113; EC 2.7.1.204]
SP_1197: conserved hypothetical protein [K20113; EC 2.7.1.204]
SP_0647: putative PTS system, IIC component [K20114]
SP_2036: PTS system, IIA component [K02821; EC 2.7.1.194]
SP_2037: PTS system, IIB component [K02822; EC 2.7.1.194]
SP_2130: putative PTS system, IIB component [K02822; EC 2.7.1.194]
SP_2038: putative PTS system, membrane component [K03475]
SP_2129: putative PTS system, IIC component [K03475]
SP_0877: PTS system, fructose specific IIABC components [K02770; EC 2.7.1.202]
SP_1617: PTS system, IIC component [K02770; EC 2.7.1.202]
SP_1618: PTS system, IIB component [K02769; EC 2.7.1.202]
SP_1619: PTS system, IIA component [K02768; EC 2.7.1.202]
SP_0876: putative 1-phosphofructokinase [K00882; EC 2.7.1.56]
